One subsystem of Path2Models BMID000000140293, a genome-scale metabolic model of Cellvibrio japonicus (strain Ueda107): 6 reactions and 19 genes.
The model assigns no subsystems; reactions are grouped by the KEGG pathway of their KEGG reaction, so a group may be only a fragment of its pathway. Arrows are two-way because the pipeline did not curate directions.

- H(+) + ADP + phosphate + UDP-N-acetylmuramoyl-L-alanyl-D-glutamate(4-) <=> UDP-N-acetylmuramoyl-L-alaninate(3-) + ATP + D-glutamate in the intracellular. UDP-N-acetylmuramoyl-L-alanine:D-glutamate ligase(ADP-forming) (EC 6.3.2.9), encoded by CJA_2931 or MetaCyc_GHIT_2922_MONOMER.
- L-glutamate <=> D-glutamate in the intracellular. glutamate racemase (EC 5.1.1.3), encoded by CJA_2190 or MetaCyc_GHIT_2182_MONOMER.
- H(+) + UDP-N-acetylmuramoyl-L-alaninate(3-) + ADP + phosphate <=> ATP + L-alanine zwitterion + UDP-N-acetyl-alpha-D-muramate in the intracellular. UDP-N-acetylmuramate:L-alanine ligase (ADP-forming) (EC 6.3.2.8), encoded by CJA_2928 or MetaCyc_GHIT_2919_MONOMER.
- H2O + L-glutamine zwitterion <=> NH4(+) + L-glutamate in the intracellular. L-Glutamine amidohydrolase (EC 1.4.1.13, 1.4.7.1, 3.5.1.2, 3.5.1.38, 4.3.3.6, 6.3.5.4, 6.3.5.5), encoded by CJA_3534 or MetaCyc_GHIT_1965_MONOMER or MetaCyc_GHIT_2677_MONOMER or MetaCyc_GHIT_2678_MONOMER or MetaCyc_GHIT_3135_MONOMER or MetaCyc_GHIT_3136_MONOMER.
- H2O + NAD(+) + L-glutamate <=> H(+) + NADH(2-) + NH4(+) + 2-oxoglutarate in the intracellular. L-glutamate:NAD+ oxidoreductase (deaminating) (EC 1.4.1.2, 1.4.1.3, 1.4.1.4), encoded by CJA_2161 or CJA_2152 or CJA_2895 or CJA_3146 or CJA_3147 or MetaCyc_GHIT_2153_MONOMER.
- H2O + NADP(+) + L-glutamate <=> H(+) + NH4(+) + 2-oxoglutarate + NADPH in the intracellular. L-Glutamate:NADP+ oxidoreductase (deaminating) (EC 1.4.1.13, 1.4.1.2, 1.4.1.3, 1.4.1.4), encoded by CJA_2152 or CJA_2161 or CJA_2895 or CJA_3146 or CJA_3147 or MetaCyc_GHIT_2144_MONOMER or MetaCyc_GHIT_3135_MONOMER or MetaCyc_GHIT_3136_MONOMER.

Subsystem: D-Glutamine and D-glutamate metabolism